Biotin metabolism in Synechocystis sp. PCC 6803
Subsystem of iSynCJ816 (knicos/GEM), a genome-scale metabolic model of Synechocystis sp. PCC 6803. It holds 3 reactions and 3 genes.

1. dethiobiotin synthase, EC 6.3.3.3
   ATP + CO2 + 7,8-Diaminononanoate => ADP + Dethiobiotin + 3 H+ + Orthophosphate  (cytosol)
   Genes: slr0523

2. Biotin synthase, EC 2.8.1.6
   S-Adenosyl-L-methionine + Sulfur donor + Dethiobiotin <=> Biotin + 5''-Deoxyadenosine + H+ + L-Methionine  (cytosol)
   Genes: slr1364

3. 8-amino-7-oxononanoate synthase, EC 2.3.1.47
   6-Carboxyhexanoyl-CoA + L-Alanine + H+ <=> 8-Amino-7-oxononanoate + CO2 + CoA  (cytosol)
   Genes: slr0917

Genes: slr0523, slr0917, slr1364